A KEGG organism pathway
Organism: Sinorhizobium meliloti Rm41 (Prokaryotes > Bacteria > Alphaproteobacteria > Sinorhizobium) (part 2 of 3)
The steps and any description are KEGG's general ones. This genome's genes are matched to them by orthology.

[Further reactions]
  4-Methylbenzyl alcohol <=> p-Tolualdehyde. 4-Methylbenzyl alcohol + NAD+ <=> p-Tolualdehyde + NADH + H+ (R05282, EC 1.1.1.90). Catalysed by aryl-alcohol dehydrogenase: xylB (BN406_03726).
  2-Methylbenzyl alcohol <=> 2-Methylbenzaldehyde. 2-Methylbenzyl alcohol + NAD+ <=> 2-Methylbenzaldehyde + NADH + H+ (R05348, EC 1.1.1.90). Catalysed by aryl-alcohol dehydrogenase: xylB.
  3-Methylbenzyl alcohol <=> 3-Methylbenzaldehyde. 3-Methylbenzyl alcohol + NAD+ <=> 3-Methylbenzaldehyde + NADH + H+ (R05347, EC 1.1.1.90). Catalysed by aryl-alcohol dehydrogenase: xylB.
  Acetate <=> Acetyl-CoA. ATP + Acetate + CoA <=> AMP + Diphosphate + Acetyl-CoA (R00235, EC 6.2.1.1). Catalysed by acetyl-CoA synthetase: acsA3 (BN406_02489), acsA2 (BN406_03122).
  Formate + Tetrahydrofolate <=> 10-Formyltetrahydrofolate. Tetrahydrofolate + Formate + ATP <=> ADP + Orthophosphate + 10-Formyltetrahydrofolate (R00943, EC 6.3.4.3). Catalysed by formate--tetrahydrofolate ligase: fhs (BN406_02238).
  10-Formyltetrahydrofolate <=> 5,10-Methenyltetrahydrofolate. 5,10-Methenyltetrahydrofolate + H2O <=> 10-Formyltetrahydrofolate + H+ (R01655, EC 3.5.4.9). Catalysed by methylenetetrahydrofolate dehydrogenase (NADP+) / methenyltetrahydrofolate cyclohydrolase: folD2 (BN406_00309), folD1 (BN406_03215).
  5,10-Methenyltetrahydrofolate <=> 5,10-Methylenetetrahydrofolate. 5,10-Methylenetetrahydrofolate + NADP+ <=> 5,10-Methenyltetrahydrofolate + NADPH (R01220, EC 1.5.1.5). Catalysed by methylenetetrahydrofolate dehydrogenase (NADP+) / methenyltetrahydrofolate cyclohydrolase: folD2, folD1.
  5,10-Methylenetetrahydrofolate <=> 5-Methyltetrahydrofolate. 5-Methyltetrahydrofolate + NAD+ <=> 5,10-Methylenetetrahydrofolate + NADH + H+ (R07168, EC 1.5.1.54). Catalysed by methylenetetrahydrofolate reductase (NADH): BN406_01715, metF (BN406_02023).
  5-Aminopentanal <=> 5-Aminopentanoate. 5-Aminopentanal + NAD+ + H2O <=> 5-Aminopentanoate + NADH + H+ (R12215, EC 1.2.1.19). Catalysed by aminobutyraldehyde dehydrogenase: prr (BN406_02092).
  Nicotinate <=> 6-Hydroxynicotinate. Nicotinate + H2O + 2 Ferricytochrome <=> 6-Hydroxynicotinate + 2 Ferrocytochrome + 2 H+ (R09473, EC 1.17.2.1). Catalysed by nicotinate dehydrogenase subunit A: BN406_06269; nicotinate dehydrogenase subunit B: BN406_06268.
  Maleic acid <=> Fumarate (R01087, EC 5.2.1.1). Catalysed by maleate isomerase: BN406_04914, BN406_06243.
  (2R)-3-Sulfolactate <=> 3-Sulfopyruvate. (2R)-3-Sulfolactate + NAD+ <=> 3-Sulfopyruvate + NADH + H+ (R07136, EC 1.1.1.337, 1.1.1.37). Catalysed by malate dehydrogenase: mdh; L-2-hydroxycarboxylate dehydrogenase (NAD+): BN406_04935.
  D-Galactonate <=> 2-Dehydro-3-deoxy-D-galactonate. D-Galactonate <=> 2-Dehydro-3-deoxy-D-galactonate + H2O (R03033, EC 4.2.1.6). Catalysed by galactonate dehydratase: BN406_03692, dgoD (BN406_06173).
  L-Aspartate <=> 4-Phospho-L-aspartate. ATP + L-Aspartate <=> ADP + 4-Phospho-L-aspartate (R00480, EC 2.7.2.4). Catalysed by aspartate kinase: lysC (BN406_02471).
  4-Phospho-L-aspartate <=> L-Aspartate 4-semialdehyde. L-Aspartate 4-semialdehyde + Orthophosphate + NADP+ <=> 4-Phospho-L-aspartate + NADPH + H+ (R02291, EC 1.2.1.11). Catalysed by aspartate-semialdehyde dehydrogenase: asd (BN406_03111).
  L-Xylulose 5-phosphate <=> L-Ribulose 5-phosphate. L-Ribulose 5-phosphate <=> L-Xylulose 5-phosphate (R03244, EC 5.1.3.22). Catalysed by L-ribulose-5-phosphate 3-epimerase: BN406_06695.
  Trimethylamine <=> 2-(Methylthio)ethanesulfonate. Trimethylamine + Coenzyme M <=> 2-(Methylthio)ethanesulfonate + Dimethylamine (R09124, EC 2.1.1.250). Catalysed by trimethylamine---corrinoid protein Co-methyltransferase: BN406_00474, mttB (BN406_01707), BN406_02097, BN406_04542, BN406_05814.
  3-Oxopropanoate <=> Acetyl-CoA. 3-Oxopropanoate + CoA + NAD+ <=> Acetyl-CoA + CO2 + NADH + H+ (R00705, EC 1.2.1.18, 1.2.1.27). Catalysed by malonate-semialdehyde dehydrogenase (acetylating) / methylmalonate-semialdehyde dehydrogenase: mmsA (BN406_00351).
  3-Oxopropanoate <=> Acetyl-CoA. 3-Oxopropanoate + CoA + NADP+ <=> Acetyl-CoA + CO2 + NADPH + H+ (R00706, EC 1.2.1.18). Catalysed by malonate-semialdehyde dehydrogenase (acetylating) / methylmalonate-semialdehyde dehydrogenase: mmsA.
  Oxaloacetate <=> Phosphoenolpyruvate. ATP + Oxaloacetate <=> ADP + Phosphoenolpyruvate + CO2 (R00341, EC 4.1.1.49). Catalysed by phosphoenolpyruvate carboxykinase (ATP): pckA (BN406_03179).
  2-Oxo-2,3-dihydrofuran-5-acetate <=> 3-Oxoadipate. 2-Oxo-2,3-dihydrofuran-5-acetate + H2O <=> 3-Oxoadipate (R02991, EC 3.1.1.24). Catalysed by 3-oxoadipate enol-lactonase: BN406_05215, pcaD (BN406_06722).
  3-(Methylthio)propanoyl-CoA <=> 3-(Methylthio)acryloyl-CoA. 3-(Methylthio)propanoyl-CoA + Acceptor <=> 3-(Methylthio)acryloyl-CoA + Reduced acceptor (R11130, EC 1.3.99.41). Catalysed by 3-(methylsulfanyl)propanoyl-CoA dehydrogenase: BN406_00167, BN406_00529.
  Benzyl alcohol <=> Benzaldehyde. Benzyl alcohol + NAD+ <=> Benzaldehyde + NADH + H+ (R01763, EC 1.1.1.90). Catalysed by aryl-alcohol dehydrogenase: xylB.
  Methanol <=> Formaldehyde. Methanol + 2 Ferricytochrome cL <=> Formaldehyde + 2 Ferrocytochrome cL + 2 H+ (R01146, EC 1.1.2.10). Catalysed by lanthanide-dependent methanol dehydrogenase: xoxF (BN406_06484).
  Thiosulfate <=> Sulfate. Thiosulfate + 5 H2O + 8 Ferricytochrome c <=> 2 Sulfate + 8 Ferrocytochrome c + 10 H+ (R10151). Catalysed by sulfur-oxidizing protein SoxY: BN406_04793, BN406_06490; sulfur-oxidizing protein SoxZ: BN406_04792.
  Hydrogen sulfide <=> Sulfur. Hydrogen sulfide + 2 Ferricytochrome c <=> Sulfur + 2 Ferrocytochrome c + 2 H+ (R09499, EC 1.8.2.3). Catalysed by sulfide dehydrogenase [flavocytochrome c] flavoprotein chain: soxF (BN406_04790).
  (Z)-But-2-ene-1,2,3-tricarboxylate <=> (2S,3R)-3-Hydroxybutane-1,2,3-tricarboxylate. (2S,3R)-3-Hydroxybutane-1,2,3-tricarboxylate <=> (Z)-But-2-ene-1,2,3-tricarboxylate + H2O (R04425, EC 4.2.1.99). Catalysed by aconitate hydratase A / 2-methylisocitrate dehydratase: acnA.
  Acetaldehyde <=> Acetate. Acetaldehyde + NAD+ + H2O <=> Acetate + NADH + H+ (R00710, EC 1.2.1.3). Catalysed by aldehyde dehydrogenase (NAD+): BN406_02352, BN406_03510, BN406_03712, aldA (BN406_04757), BN406_05853.
  Acetaldehyde <=> Acetate. Acetaldehyde + NADP+ + H2O <=> Acetate + NADPH + H+ (R00711, EC 1.2.1.-). Catalysed by aldehyde dehydrogenase: acoD (BN406_02201).
  Acetylene <=> Ethylene. Acetylene + Reduced ferredoxin + 2 H+ + ATP + H2O <=> Ethylene + Oxidized ferredoxin + ADP + Orthophosphate (R05496, EC 1.18.6.1). Catalysed by nitrogenase molybdenum-iron protein alpha chain: nifD1 (BN406_04238); nitrogenase iron protein NifH: nifH (BN406_04237); nitrogenase molybdenum-iron protein beta chain: nifK1 (BN406_04239).
  Glycolate <=> Glyoxylate. Glycolate + NADP+ <=> Glyoxylate + NADPH + H+ (R00465, EC 1.1.1.79). Catalysed by glyoxylate/hydroxypyruvate reductase: BN406_03285, BN406_04755.
  Glycolate <=> Glyoxylate. Glycolate + Oxygen <=> Glyoxylate + Hydrogen peroxide (R00475, EC 1.1.3.15). Catalysed by glycolate dehydrogenase FAD-linked subunit: glcD (BN406_00434), glcD (BN406_06794); glycolate dehydrogenase FAD-binding subunit: glcE (BN406_00435), BN406_06795; glycolate dehydrogenase iron-sulfur subunit: BN406_00436, BN406_06796.
  Glycolate <=> Glyoxylate. Glycolate + Acceptor <=> Glyoxylate + Reduced acceptor (R00476, EC 1.1.99.14). Catalysed by glycolate dehydrogenase FAD-linked subunit: glcD; glycolate dehydrogenase FAD-binding subunit: glcE, BN406_06795; glycolate dehydrogenase iron-sulfur subunit: BN406_00436, BN406_06796.
  Glycolate <=> Glyoxylate. Glycolate + NAD+ <=> Glyoxylate + NADH + H+ (R00717, EC 1.1.1.26). Catalysed by glyoxylate reductase: gyaR3.
  Fumarate + Acetoacetate <=> 4-Fumarylacetoacetate. Acetoacetate + Fumarate <=> 4-Fumarylacetoacetate + H2O (R01364, EC 3.7.1.2). Catalysed by fumarylacetoacetate (FAA) hydrolase: BN406_02795.
  (S)-Malate <=> Glyoxylate. (S)-Malate + CoA <=> Acetyl-CoA + H2O + Glyoxylate (R00472, EC 2.3.3.9). Catalysed by malate synthase: glcB (BN406_03196).
  Pyruvate <=> Phosphoenolpyruvate. ATP + Pyruvate <=> ADP + Phosphoenolpyruvate (R00200, EC 2.7.1.40). Catalysed by pyruvate kinase: pykA (BN406_02647).
  Phosphonoacetaldehyde <=> Phosphonoacetate. Phosphonoacetaldehyde + NAD+ + H2O <=> Phosphonoacetate + NADH + H+ (R04251, EC 1.2.1.-). Catalysed by phosphonoacetaldehyde dehydrogenase: BN406_05685.
  Phosphonoacetate <=> Acetate. Phosphonoacetate + H2O <=> Acetate + Orthophosphate (R00318, EC 3.11.1.2). Catalysed by phosphonoacetate hydrolase: phnA (BN406_05686).
  Pyruvate <=> Acetyl-CoA. Pyruvate + CoA + NAD+ <=> Acetyl-CoA + CO2 + NADH + H+ (R00209, EC 1.2.1.104). Catalysed by pyruvate dehydrogenase E1 component subunit alpha: pdhA (BN406_01178); pyruvate dehydrogenase E1 component subunit beta: pdhB (BN406_01179); dihydrolipoyl dehydrogenase: lpdA (BN406_01183), lpdV (BN406_02792), LPD2 (BN406_02904), lpdA (BN406_06654); pyruvate dehydrogenase E2 component (dihydrolipoyllysine-residue acetyltransferase): pdhC (BN406_01180), pdhC (BN406_06653), acoC1 (BN406_06766), acoC3 (BN406_06774).
  Pyruvate + Succinate semialdehyde <=> 2,4-Dihydroxyhept-2-enedioate. Succinate semialdehyde + Pyruvate <=> 2,4-Dihydroxyhept-2-enedioate (R01647, EC 4.1.2.52). Catalysed by 4-hydroxy-2-oxoheptanedioate aldolase: BN406_03151.
  Succinate semialdehyde <=> Succinate. Succinate semialdehyde + NAD+ + H2O <=> Succinate + NADH + H+ (R00713, EC 1.2.1.16). Catalysed by succinate-semialdehyde dehydrogenase / glutarate-semialdehyde dehydrogenase: gabD, gabD1, gabD3, gabD5, gabD7, BN406_06294.
  Succinate semialdehyde <=> Succinate. Succinate semialdehyde + NADP+ + H2O <=> Succinate + NADPH + H+ (R00714, EC 1.2.1.16, 1.2.1.79). Catalysed by succinate-semialdehyde dehydrogenase / glutarate-semialdehyde dehydrogenase: gabD, gabD1, gabD3, gabD5, gabD7, BN406_06294.
  (S)-3-Hydroxybutanoyl-CoA <=> Acetoacetyl-CoA. (S)-3-Hydroxybutanoyl-CoA + NADP+ <=> Acetoacetyl-CoA + NADPH + H+ (R01976, EC 1.1.1.157). Catalysed by 3-hydroxybutyryl-CoA dehydrogenase: hbdA.
  Oxaloacetate + Glycine <=> Glyoxylate + L-Aspartate. Glycine + Oxaloacetate <=> Glyoxylate + L-Aspartate (R00373, EC 2.6.1.35). Catalysed by glycine---oxaloacetate transaminase: sgaA.
  L-Glutamate <=> L-Glutamine. 2 L-Glutamate + NADP+ <=> L-Glutamine + 2-Oxoglutarate + NADPH + H+ (R00114, EC 1.4.1.13). Catalysed by glutamate synthase (NADPH) large chain: gltB; glutamate synthase (NADPH) small chain: BN406_02668.
  L-Glutamate <=> 2-Oxoglutarate. L-Glutamate + NAD+ + H2O <=> 2-Oxoglutarate + Ammonia + NADH + H+ (R00243, EC 1.4.1.2). Catalysed by glutamate dehydrogenase: BN406_03115.
  2-Oxoglutarate <=> Succinyl-CoA. 2-Oxoglutarate + CoA + NAD+ <=> Succinyl-CoA + CO2 + NADH + H+ (R08549, EC 1.2.1.105). Catalysed by 2-oxoglutarate dehydrogenase E1 component: sucA (BN406_02909); dihydrolipoyl dehydrogenase: lpdA, lpdV, LPD2; 2-oxoglutarate dehydrogenase E2 component (dihydrolipoamide succinyltransferase): sucB (BN406_02908), BN406_05114.
  4-Aminobutanoate <=> Succinate semialdehyde. 4-Aminobutanoate + 2-Oxoglutarate <=> Succinate semialdehyde + L-Glutamate (R01648, EC 2.6.1.19). Catalysed by 4-aminobutyrate aminotransferase: puuE (BN406_05806).
  4-Aminobutanoate <=> Succinate semialdehyde. 4-Aminobutanoate + Pyruvate <=> Succinate semialdehyde + L-Alanine (R10178, EC 2.6.1.96). Catalysed by 4-aminobutyrate---pyruvate transaminase: GABA-TP3 (BN406_04030), GABA-TP3 (BN406_06293).
  L-Glutamate <=> L-Glutamyl-tRNA(Glu). tRNA(Glu) + L-Glutamate + ATP <=> L-Glutamyl-tRNA(Glu) + Diphosphate + AMP (R05578, EC 6.1.1.17). Catalysed by glutamyl-tRNA synthetase: gltX (BN406_02759).
  (S)-4-Amino-5-oxopentanoate <=> 5-Aminolevulinate. 5-Aminolevulinate <=> (S)-4-Amino-5-oxopentanoate (R02272, EC 5.4.3.8). Catalysed by glutamate-1-semialdehyde 2,1-aminomutase: BN406_04023, BN406_06745.
  5-Aminolevulinate <=> Porphobilinogen. 2 5-Aminolevulinate <=> Porphobilinogen + 2 H2O (R00036, EC 4.2.1.24). Catalysed by porphobilinogen synthase: hemB (BN406_00939).
  Porphobilinogen <=> Hydroxymethylbilane. 4 Porphobilinogen + H2O <=> Hydroxymethylbilane + 4 Ammonia (R00084, EC 2.5.1.61). Catalysed by hydroxymethylbilane synthase: hemC (BN406_02935).
  Hydroxymethylbilane <=> Uroporphyrinogen III. Hydroxymethylbilane <=> Uroporphyrinogen III + H2O (R03165, EC 4.2.1.75). Catalysed by uroporphyrinogen-III synthase: hemD (BN406_02936).
  Uroporphyrinogen III <=> Precorrin 2. 2 S-Adenosyl-L-methionine + Uroporphyrinogen III <=> 2 S-Adenosyl-L-homocysteine + Precorrin 2 (R03194, EC 2.1.1.107). Catalysed by uroporphyrin-III C-methyltransferase / precorrin-2 dehydrogenase / sirohydrochlorin ferrochelatase: BN406_01200, BN406_05560; uroporphyrin-III C-methyltransferase: cobA (BN406_01675).
  Precorrin 2 <=> Sirohydrochlorin. Precorrin 2 + NAD+ <=> Sirohydrochlorin + NADH + H+ (R03947, EC 1.3.1.76). Catalysed by uroporphyrin-III C-methyltransferase / precorrin-2 dehydrogenase / sirohydrochlorin ferrochelatase: BN406_01200, BN406_05560.
  Isocitrate <=> Glyoxylate. Isocitrate <=> Succinate + Glyoxylate (R00479, EC 4.1.3.1). Catalysed by isocitrate/methylisocitrate lyase: aceA (BN406_00337).
  3-Phospho-D-glycerate <=> 3-Phosphonooxypyruvate. 3-Phospho-D-glycerate + NAD+ <=> 3-Phosphonooxypyruvate + NADH + H+ (R01513, EC 1.1.1.95). Catalysed by D-3-phosphoglycerate dehydrogenase / 2-oxoglutarate reductase: BN406_02058, BN406_02405, serA (BN406_02587), BN406_04465, BN406_06742.
  Glycerone phosphate <=> Methylglyoxal. Glycerone phosphate <=> Methylglyoxal + Orthophosphate (R01016, EC 4.2.3.3). Catalysed by methylglyoxal synthase: mgsA (BN406_03291).
  D-Fructose 6-phosphate <=> D-Erythrose 4-phosphate. D-Fructose 6-phosphate + Orthophosphate <=> Acetyl phosphate + D-Erythrose 4-phosphate + H2O (R00761, EC 4.1.2.22). Catalysed by xylulose-5-phosphate/fructose-6-phosphate phosphoketolase: BN406_03240, BN406_04099.
  D-Fructose 6-phosphate <=> D-Fructose 1,6-bisphosphate. Diphosphate + D-Fructose 6-phosphate <=> Orthophosphate + D-Fructose 1,6-bisphosphate (R00764, EC 2.7.1.90). Catalysed by diphosphate-dependent phosphofructokinase: pfk (BN406_02014).
  D-Ribose 5-phosphate <=> 5-Phospho-alpha-D-ribose 1-diphosphate. ATP + D-Ribose 5-phosphate <=> AMP + 5-Phospho-alpha-D-ribose 1-diphosphate (R01049, EC 2.7.6.1). Catalysed by ribose-phosphate pyrophosphokinase: prs (BN406_02198).
  D-Lysine <=> 6-Amino-2-oxohexanoate. D-Lysine + 2-Oxo acid <=> 6-Amino-2-oxohexanoate + D-Amino acid (R02851, EC 2.6.1.21). Catalysed by D-alanine transaminase: BN406_01195, BN406_05037.
  L-Serine <=> O-Acetyl-L-serine. L-Serine + Acetyl-CoA <=> O-Acetyl-L-serine + CoA (R00586, EC 2.3.1.30). Catalysed by serine O-acetyltransferase: cysE (BN406_01215).
  Hydrogen sulfide + O-Acetyl-L-serine <=> Acetate + L-Cysteine. O-Acetyl-L-serine + Hydrogen sulfide <=> L-Cysteine + Acetate (R00897, EC 2.5.1.47). Catalysed by cysteine synthase: cysB (BN406_01356), cysK1 (BN406_03471).
  L-Serine <=> 5,10-Methylenetetrahydromethanopterin. L-Serine + 5,6,7,8-Tetrahydromethanopterin <=> 5,10-Methylenetetrahydromethanopterin + Glycine + H2O (R09099, EC 2.1.2.1). Catalysed by glycine hydroxymethyltransferase: glyA1.
  2-Phospho-D-glycerate <=> 3-Phospho-D-glycerate (R01518, EC 5.4.2.11). Catalysed by 2,3-bisphosphoglycerate-dependent phosphoglycerate mutase: gpmA (BN406_03295).
  alpha-D-Glucose 6-phosphate <=> beta-D-Fructose 6-phosphate (R02740, EC 5.3.1.9). Catalysed by glucose-6-phosphate isomerase: pgi; glucose-6-phosphate isomerase, archaeal: pgiA1, pgiA2.
  Homogentisate <=> 4-Maleylacetoacetate. Homogentisate + Oxygen <=> 4-Maleylacetoacetate (R02519, EC 1.13.11.5). Catalysed by homogentisate 1,2-dioxygenase: hmgA (BN406_02796).
  4-Maleylacetoacetate <=> 4-Fumarylacetoacetate (R03181, EC 5.2.1.2). Catalysed by maleylacetoacetate isomerase: maiA (BN406_02794).
  Benzene-1,2,4-triol <=> 2-Maleylacetate. Benzene-1,2,4-triol + Oxygen <=> 2-Maleylacetate (R03891, EC 1.13.11.37). Catalysed by hydroxyquinol 1,2-dioxygenase: chqB (BN406_06712).
  Benzene-1,2,4-triol <=> 3-Hydroxy-cis,cis-muconate. Benzene-1,2,4-triol + Oxygen <=> 3-Hydroxy-cis,cis-muconate (R04061, EC 1.13.11.37). Catalysed by hydroxyquinol 1,2-dioxygenase: chqB.
  3-Fumarylpyruvate <=> Fumarate + Pyruvate. 3-Fumarylpyruvate + H2O <=> Fumarate + Pyruvate (R01085, EC 3.7.1.20). Catalysed by fumarylpyruvate hydrolase: BN406_01639.
  4-Hydroxybenzoate <=> Phenol. 4-Hydroxybenzoate <=> Phenol + CO2 (R01238, EC 4.1.1.61). Catalysed by flavin prenyltransferase: BN406_03997, BN406_04422, BN406_06523.
  3,4-Dihydroxybenzoate <=> 3-Carboxy-cis,cis-muconate. 3,4-Dihydroxybenzoate + Oxygen <=> 3-Carboxy-cis,cis-muconate (R01631, EC 1.13.11.3). Catalysed by protocatechuate 3,4-dioxygenase, alpha subunit: pcaG (BN406_05218), pcaG (BN406_06719); protocatechuate 3,4-dioxygenase, beta subunit: pcaH (BN406_05217), pcaH (BN406_06720).
  Formate <=> CO2. Formate + NAD+ <=> H+ + CO2 + NADH (R00519, EC 1.17.1.9). Catalysed by formate dehydrogenase: BN406_03885, BN406_03986; formate dehydrogenase major subunit: fdsA (BN406_02864), fdoG1 (BN406_05086), fdoG3 (BN406_05087); formate dehydrogenase iron-sulfur subunit: fdsB (BN406_02866), fdoH (BN406_05085); formate dehydrogenase subunit delta: fdsD (BN406_02862); formate dehydrogenase subunit gamma: fdsG (BN406_02867), fdoI (BN406_05084).
  4-Hydroxybenzoate <=> 3,4-Dihydroxybenzoate. 4-Hydroxybenzoate + Oxygen + NADPH + H+ <=> 3,4-Dihydroxybenzoate + NADP+ + H2O (R01298, EC 1.14.13.2). Catalysed by p-hydroxybenzoate 3-monooxygenase: pobA (BN406_05211).
  2,3-Dihydroxytoluene <=> 2-Hydroxy-6-keto-2,4-heptadienoate. 2,3-Dihydroxytoluene + Oxygen <=> 2-Hydroxy-6-keto-2,4-heptadienoate (R04089, EC 1.13.11.2). Catalysed by catechol 2,3-dioxygenase: BN406_00642.
  Formaldehyde <=> S-(Hydroxymethyl)glutathione. Glutathione + Formaldehyde <=> S-(Hydroxymethyl)glutathione (R06982, EC 4.4.1.22). Catalysed by S-(hydroxymethyl)glutathione synthase: gfa (BN406_06470).
  S-(Hydroxymethyl)glutathione <=> S-Formylglutathione. S-(Hydroxymethyl)glutathione + NAD+ <=> S-Formylglutathione + NADH + H+ (R06983, EC 1.1.1.284). Catalysed by S-(hydroxymethyl)glutathione dehydrogenase / alcohol dehydrogenase: adhI (BN406_01125), adhI (BN406_06487).
  S-Formylglutathione <=> Formate. S-Formylglutathione + H2O <=> Formate + Glutathione (R00527, EC 3.1.2.12). Catalysed by S-formylglutathione hydrolase: Esd (BN406_01122), fghA (BN406_06486).
  Methylamine <=> N-Methyl-L-glutamate. Methylamine + L-Glutamate <=> Ammonia + N-Methyl-L-glutamate (R01586, EC 2.1.1.21). Catalysed by methylamine---glutamate N-methyltransferase subunit A: glxB (BN406_03221); methylamine---glutamate N-methyltransferase subunit B: glxC (BN406_03222); methylamine---glutamate N-methyltransferase subunit C: glxD (BN406_03223).
  N-Methyl-L-glutamate <=> Formaldehyde. N-Methyl-L-glutamate + Acceptor + H2O <=> L-Glutamate + Formaldehyde + Reduced acceptor (R00609, EC 1.5.99.5). Catalysed by methylglutamate dehydrogenase subunit A: soxB3 (BN406_03219); methylglutamate dehydrogenase subunit B: BN406_03218; methylglutamate dehydrogenase subunit C: soxA3 (BN406_03217); methylglutamate dehydrogenase subunit D: soxG (BN406_03216).
  D-Gluconic acid <=> 6-Phospho-D-gluconate. ATP + D-Gluconic acid <=> ADP + 6-Phospho-D-gluconate (R01737, EC 2.7.1.12). Catalysed by gluconokinase: idnK (BN406_03904), gntK (BN406_05953).
  2-Dehydro-3-deoxy-D-gluconate <=> (4S)-4,6-Dihydroxy-2,5-dioxohexanoate. 2-Dehydro-3-deoxy-D-gluconate + NAD+ <=> (4S)-4,6-Dihydroxy-2,5-dioxohexanoate + NADH + H+ (R01542, EC 1.1.1.127). Catalysed by 2-dehydro-3-deoxy-D-gluconate 5-dehydrogenase: kduD (BN406_05737).
  L-Aspartate 4-semialdehyde <=> (2S,4S)-4-Hydroxy-2,3,4,5-tetrahydrodipicolinate. L-Aspartate 4-semialdehyde + Pyruvate <=> (2S,4S)-4-Hydroxy-2,3,4,5-tetrahydrodipicolinate + H2O (R10147, EC 4.3.3.7). Catalysed by 4-hydroxy-tetrahydrodipicolinate synthase: dapA (BN406_00794), BN406_03767, BN406_03851, BN406_04169, BN406_05359, dapA2 (BN406_06518).
  5-Hydroxyectoine <=> (2S,3S)-2-Acetamido-3-hydroxy-4-aminobutyrate. 5-Hydroxyectoine + H2O <=> (2S,3S)-2-Acetamido-3-hydroxy-4-aminobutyrate (R13638, EC 3.5.4.44). Catalysed by ectoine hydrolase: BN406_06240.
  (2S,3S)-2-Acetamido-3-hydroxy-4-aminobutyrate <=> 4-Amino-L-allothreonine. (2S,3S)-2-Acetamido-3-hydroxy-4-aminobutyrate + H2O <=> 4-Amino-L-allothreonine + Acetate (R13639, EC 3.5.1.125). Catalysed by N2-acetyl-L-2,4-diaminobutanoate deacetylase: BN406_06239.
  3-Hydroxypimeloyl-CoA <=> 3-Oxopimeloyl-CoA. 3-Hydroxypimeloyl-CoA + NAD+ <=> 3-Oxopimeloyl-CoA + NADH + H+ (R05305, EC 1.1.1.35). Catalysed by 3-hydroxyacyl-CoA dehydrogenase / enoyl-CoA hydratase / 3-hydroxybutyryl-CoA epimerase: fadB; 3-hydroxyacyl-CoA dehydrogenase: BN406_05156.
  Dimethylamine <=> Methylamine. Dimethylamine + H2O + Electron-transferring flavoprotein <=> Methylamine + Formaldehyde + Reduced electron-transferring flavoprotein (R01588, EC 1.5.8.1). Catalysed by dimethylamine/trimethylamine dehydrogenase: tmd (BN406_04939).
  Trimethylamine <=> Dimethylamine. Trimethylamine + H2O + Electron-transferring flavoprotein <=> Dimethylamine + Formaldehyde + Reduced electron-transferring flavoprotein (R02511, EC 1.5.8.2). Catalysed by dimethylamine/trimethylamine dehydrogenase: tmd.
  Xanthine <=> Urate. Xanthine + NAD+ + H2O <=> Urate + NADH + H+ (R02103, EC 1.17.1.4). Catalysed by xanthine dehydrogenase molybdenum-binding subunit: BN406_06526; xanthine dehydrogenase YagR molybdenum-binding subunit: yagR (BN406_03527), BN406_05669, yagR (BN406_05745), BN406_06277; xanthine dehydrogenase YagS FAD-binding subunit: yagS (BN406_03528), yagS1 (BN406_05668), yagS3 (BN406_05746), yagS5 (BN406_06276); xanthine dehydrogenase small subunit: BN406_05535, BN406_05867; xanthine dehydrogenase large subunit: XDH1 (BN406_05534), XDH3 (BN406_05866); xanthine dehydrogenase YagT iron-sulfur-binding subunit: yagT (BN406_03529), BN406_05667, yagT (BN406_05747), BN406_06275.
  5-Hydroxyisourate <=> 5-Hydroxy-2-oxo-4-ureido-2,5-dihydro-1H-imidazole-5-carboxylate. 5-Hydroxyisourate + H2O <=> 5-Hydroxy-2-oxo-4-ureido-2,5-dihydro-1H-imidazole-5-carboxylate (R06601, EC 3.5.2.17). Catalysed by 5-hydroxyisourate hydrolase: BN406_05507, BN406_05868.
  (S)-Allantoin <=> Allantoate. (S)-Allantoin + H2O <=> Allantoate (R02425, EC 3.5.2.5). Catalysed by allantoinase: BN406_03768, allB (BN406_03933); allantoinase: cda1 (BN406_05504), BN406_05869.
  Allantoate <=> (S)-Ureidoglycolate + Urea. Allantoate + H2O <=> (S)-Ureidoglycolate + Urea (R02422, EC 3.5.3.4). Catalysed by allantoicase: BN406_05870.
  Urea <=> HCO3- + Ammonia. Urea + 2 H2O <=> HCO3- + 2 Ammonia (R13420, EC 3.5.1.5). Catalysed by urease subunit alpha: ureC (BN406_02319); urease subunit beta: ureB (BN406_02322); urease subunit gamma: ureA (BN406_02324).
  Ammonia <=> L-Glutamine. ATP + L-Glutamate + Ammonia <=> ADP + Orthophosphate + L-Glutamine (R00253, EC 6.3.1.2). Catalysed by glutamine synthetase: BN406_00321, glnA (BN406_01379), BN406_02037, BN406_02355, BN406_02429, glnT (BN406_03224), glnII (BN406_05261).
  (S)-Ureidoglycine <=> (S)-Ureidoglycolate. (S)-Ureidoglycine + H2O <=> (S)-Ureidoglycolate + Ammonia (R05554, EC 3.5.3.26). Catalysed by (S)-ureidoglycine aminohydrolase: BN406_05308.
  (S)-Allantoin <=> (R)(-)-Allantoin (R03925, EC 5.1.99.3). Catalysed by allantoin racemase: hyuE (BN406_02452), hyuE (BN406_04633).
  Urate <=> 5-Hydroxyisourate. Urate + NADH + H+ + Oxygen <=> 5-Hydroxyisourate + NAD+ + H2O (R09514, EC 1.14.13.113). Catalysed by FAD-dependent urate hydroxylase: BN406_06385.
  Acrylic acid <=> Propenoyl-CoA. Acetyl-CoA + Acrylic acid <=> Acetate + Propenoyl-CoA (R05509, EC 2.8.3.12). Catalysed by glutaconate CoA-transferase, subunit A: catI (BN406_05207); glutaconate CoA-transferase, subunit B: BN406_05206.
  Acrylic acid <=> Acrylamide. Acrylic acid + Ammonia <=> Acrylamide + H2O (R05551, EC 3.5.1.4). Catalysed by amidase: BN406_03520, BN406_04031, BN406_04489, BN406_06699, BN406_06704.
  Acrylamide <=> Acrylonitrile. Acrylamide <=> Acrylonitrile + H2O (R05379, EC 4.2.1.84). Catalysed by nitrile hydratase subunit alpha: nthA (BN406_01929); nitrile hydratase subunit beta: nthB (BN406_01927).
  3'-Phosphoadenylyl sulfate <=> Adenylyl sulfate. 3'-Phosphoadenylyl sulfate + H2O <=> Adenylyl sulfate + Orthophosphate (R00508, EC 3.1.3.7). Catalysed by 3'(2'), 5'-bisphosphate nucleotidase: cysQ (BN406_02335), BN406_05923.
  Sulfite <=> Sulfate. Sulfite + Oxygen + H2O <=> Sulfate + Hydrogen peroxide (R00533, EC 1.8.3.1). Catalysed by sulfite oxidase: BN406_02688.

This pathway is Microbial metabolism in diverse environments - Sinorhizobium meliloti Rm41.
KEGG pathway smi01120
